Cardiolipin Biosynthesis CL(10:0/10:0/i-16:0/i-19:0) (SMP0175790, PW177482)

Organism: Homo sapiens
Category: Metabolic

Summary
Cardiolipin (CL) is an important component of the inner mitochondrial membrane where it constitutes about 20% of the total lipid composition. It is essential for the optimal function of numerous enzymes that are involved in mitochondrial energy metabolism (Wikipedia). Cardiolipin biosynthesis occurs mainly in the mitochondria, but there also exists an alternative synthesis route for CDP-diacylglycerol that takes place in the endoplasmic reticulum. This second route may supplement this pathway. All membrane-localized enzymes are coloured dark green in the image. First, dihydroxyacetone phosphate (or glycerone phosphate) from glycolysis is used by the cytosolic enzyme glycerol-3-phosphate dehydrogenase [NAD(+)] to synthesize sn-glycerol 3-phosphate. Second, the mitochondrial outer membrane enzyme glycerol-3-phosphate acyltransferase esterifies an acyl-group to the sn-1 position of sn-glycerol 3-phosphate to form 1-acyl-sn-glycerol 3-phosphate (lysophosphatidic acid or LPA). Third, the enzyme 1-acyl-sn-glycerol-3-phosphate acyltransferase converts LPA into phosphatidic acid (PA or 1,2-diacyl-sn-glycerol 3-phosphate) by esterifying an acyl-group to the sn-2 position of the glycerol backbone. PA is then transferred to the inner mitochondrial membrane to continue cardiolipin synthesis. Fourth, magnesium-dependent phosphatidate cytidylyltransferase catalyzes the conversion of PA into CDP-diacylglycerol. Fifth, CDP-diacylglycerol--glycerol-3-phosphate 3-phosphatidyltransferase synthesizes phosphatidylglycerophosphate (PGP). Sixth, phosphatidylglycerophosphatase and protein-tyrosine phosphatase dephosphorylates PGP to form phosphatidylglycerol (PG). Last, cardiolipin synthase catalyzes the synthesis of cardiolipin by transferring a phosphatidyl group from a second CDP-diacylglycerol to PG. It requires a divalent metal cation cofactor.

Reactions among these elements
1. Dihydroxyacetone phosphate + NADH => Glycerol 3-phosphate + NAD; catalysed by Glycerol-3-phosphate dehydrogenase [NAD(+)], cytoplasmic (GPD1)
2. Decanoyl-CoA + Glycerol 3-phosphate => Coenzyme A + LysoPA(10:0/0:0); catalysed by Glycerol-3-phosphate acyltransferase (GPAM), glycerol-3-phosphate acyltransferase
3. LysoPA(10:0/0:0) + Decanoyl-CoA => Coenzyme A + PA(10:0/10:0); catalysed by 1-Acyl-sn-glycerol-3-phosphate acyltransferase epsilon

Proteins
Glycerol-3-phosphate dehydrogenase [NAD(+)], cytoplasmic (GPD1, P21695); 1-Acyl-sn-glycerol-3-phosphate acyltransferase epsilon (AGPAT5, Q9NUQ2); Phosphatidate cytidylyltransferase 2 (CDS2, O95674); CDP-diacylglycerol--glycerol-3-phosphate 3-phosphatidyltransferase, mitochondrial (PGS1, Q32NB8); Phosphatidylglycerophosphatase and protein-tyrosine phosphatase 1 (PTPMT1, Q8WUK0); Cardiolipin synthase (CRLS1, Q9UJA2); Glycerol-3-phosphate acyltransferase

Genes in the diagram
GPAM

Metabolites
CDP-DG(10:0/10:0); CDP-DG(i-16:0/i-19:0); Coenzyme A; Cytidine monophosphate; Cytidine triphosphate; Decanoyl-CoA; Dihydroxyacetone phosphate; Glycerol 3-phosphate; Hydrogen Ion; LysoPA(10:0/0:0); NAD; NADH; PA(10:0/10:0); PG(16:0/16:0); PGP(10:0/10:0); Phosphate; Pyrophosphate; Water

References
PMID 16678169, PMID 21173190, PMID 22409430, PMID 18238778, PMID 16460752, PMID 24549054, PMID 7772607, PMID 14702039, PMID 17974005